One subsystem of The Consensus Genome-Scale Metabolic Model of Yeast (hongzhonglu/digital_cell_course), a genome-scale metabolic model of Saccharomyces cerevisiae S288C: 14 reactions and 23 genes.

1. 5-aminolevulinate synthase, EC 2.3.1.37
   H+ + L-glycine + succinyl-CoA => 5-aminolevulinate + carbon dioxide + coenzyme A  (mitochondrion)
   Genes: HEM1

2. porphobilinogen synthase, EC 4.2.1.24
   2 5-aminolevulinate => H+ + 2 H2O + porphobilinogen  (cytoplasm)
   Genes: HEM2

3. hydroxymethylbilane synthase, EC 2.5.1.61
   H2O + 4 porphobilinogen => 4 ammonium + preuroporphyrinogen  (cytoplasm)
   Genes: HEM3

4. uroporphyrinogen-III synthase, EC 4.2.1.75
   preuroporphyrinogen => H2O + uroporphyrinogen III  (cytoplasm)
   Genes: HEM4

5. uroporphyrinogen decarboxylase (uroporphyrinogen III), EC 4.1.1.37
   4 H+ + uroporphyrinogen III => 4 carbon dioxide + coproporphyrinogen III  (cytoplasm)
   Genes: HEM12

6. coproporphyrinogen oxidase (O2 required), EC 1.3.3.3
   coproporphyrinogen III + 2 H+ + oxygen => 2 carbon dioxide + 2 H2O + protoporphyrinogen  (cytoplasm)
   Genes: HEM13

7. protoporphyrinogen oxidase, EC 1.3.3.4
   3 oxygen + 2 protoporphyrinogen => 6 H2O + 2 protoporphyrin  (mitochondrion)
   Genes: HEM14

8. ferrochelatase, EC 4.99.1.1
   iron(2+) + protoporphyrin => ferroheme b + 2 H+  (mitochondrion)
   Genes: HEM15

9. Heme O synthase, EC 2.5.1.-
   farnesyl diphosphate + ferroheme b + H2O => diphosphate + heme o  (mitochondrion)
   Genes: COX10
   Evidence: PMID 11788607

10. heme O monooxygenase, EC 1.18.1.6
   heme o + NADH + oxygen => H2O + heme a + NAD  (mitochondrion)
   Genes: COX15 or (ARH1 and YAH1)
   Evidence: PMID 11788607

11. Cytochrome c apocytochrome-c-lyase, EC 4.4.1.17, 4.4.1.-
   Cytochrome c <=> ferroheme b + Apocytochrome c  (mitochondrion)
   Genes: CYC3 or CYT2
   Note: added after new annotation (PR #142) | MetaNetX ID curated (PR #220)

12. Fe(II):oxygen oxidoreductase; Fe2+:oxygen oxidoreductase, EC 1.16.3.1
   4 H+ + 4 iron(2+) + oxygen <=> 2 H2O + 4 iron(3+)  (mitochondrion)
   Genes: YFH1
   Note: added after new annotation (PR #142)

13. Fe(II):NADP+ oxidoreductase, EC 1.16.1.7
   NADPH [cytoplasm] + 2 iron(3+) [extracellular] <=> H+ [cytoplasm] + 2 iron(2+) [cytoplasm] + NADP(+) [cytoplasm]
   Genes: FRE8 or FRE2 or FRE1 or FRE4 or FRE7 or FRE3 or FRE5
   Note: added after new annotation (PR #142)

14. Fe(II):NADP+ oxidoreductase, EC 1.16.1.7
   NADPH [cytoplasm] + 2 iron(3+) [vacuole] <=> H+ [cytoplasm] + 2 iron(2+) [cytoplasm] + NADP(+) [cytoplasm]
   Genes: FRE6
   Note: added after new annotation (PR #142)

Subsystem: Porphyrin and chlorophyll metabolism